Metabolite Repair in Escherichia coli (genome 562.50520)
Subsystem of BiGGr 562_50520, a genome-scale metabolic model of Escherichia coli (genome 562.50520). It holds 8 reactions and 2 genes.
The model file names no subsystems; reactions are grouped by the subsystem or pathway that their identifiers have in BiGG, VMH, KEGG or MetaCyc, so a group may be only a fragment of its pathway.

reaction | equation | compartment | EC | gene rule | PMID
NADPHXD: NADPHX dehydratase | ADP(3-) + (S)-NADPHX(4-) => adenosine 5'-monophosphate(2-) + hydron + NADPH(4-) + phosphate | cytosol | - | IGLLOCOK_03898 | -
NADPHHR: NADPH hydratase | H2O + NADPH(4-) => (R)-NADPHX(4-) | cytosol | - | IGLLOCOK_01354 | -
NADPHXE: NADPHX epimerase | (R)-NADPHX(4-) <=> (S)-NADPHX(4-) | cytosol | - | IGLLOCOK_03898 | -
NADPHHS: NADPH hydratase | H2O + NADPH(4-) => (S)-NADPHX(4-) | cytosol | - | IGLLOCOK_01354 | -
NADHHR: NADH hydratase | H2O + NADH(2-) => (R)-NADHX(2-) | cytosol | - | IGLLOCOK_01354 | -
NADHXE: NADHX epimerase | (S)-NADHX(2-) <=> (R)-NADHX(2-) | cytosol | - | IGLLOCOK_03898 | -
NADHXD: NADHX dehydratase | ADP(3-) + (S)-NADHX(2-) => adenosine 5'-monophosphate(2-) + hydron + NADH(2-) + phosphate | cytosol | - | IGLLOCOK_03898 | -
NADHHS: NADH hydratase | H2O + NADH(2-) => (S)-NADHX(2-) | cytosol | - | IGLLOCOK_01354 | -

Genes: IGLLOCOK_03898, IGLLOCOK_01354